A KEGG organism pathway
Organism: Arachis hypogaea (peanut) (Eukaryotes > Plants > Eudicots > Pea family) (part 1 of 6)
Genes are placed on KEGG's reference pathway by orthology. The organism may not use every step.

[Reaction sequence 1 (genes listed for only part of it)]
(1) (S)-2,3-Epoxysqualene <=> Cycloartenol (R03200, EC 5.4.99.8). Catalysed by cycloartenol synthase: 112751365, 112751366, 112783770, 112801995, 112801996.
(2) Cycloartenol <=> 24-Methylidenecycloartanol. Cycloartenol + S-Adenosyl-L-methionine <=> 24-Methylidenecycloartanol + S-Adenosyl-L-homocysteine (R07481, EC 2.1.1.41). Catalysed by sterol 24-C-methyltransferase: 112716746, 112738324, 112783834, 112790500.
(3) 24-Methylidenecycloartanol <=> 3beta-Hydroxy-4beta,14alpha-dimethyl-9beta,19-cyclo-5alpha-ergost-24(24(1))-en-4alpha-carboxylate. 24-Methylidenecycloartanol + 6 Ferrocytochrome b5 + 3 Oxygen + 6 H+ <=> 3beta-Hydroxy-4beta,14alpha-dimethyl-9beta,19-cyclo-5alpha-ergost-24(24(1))-en-4alpha-carboxylate + 6 Ferricytochrome b5 + 4 H2O (R12377, EC 1.14.18.10). Catalysed by plant 4,4-dimethylsterol C-4alpha-methyl-monooxygenase: 112716478, 112721686, 112783349, 112803654.
(4) 3beta-Hydroxy-4beta,14alpha-dimethyl-9beta,19-cyclo-5alpha-ergost-24(24(1))-en-4alpha-carboxylate <=> Cycloeucalenone. 3beta-Hydroxy-4beta,14alpha-dimethyl-9beta,19-cyclo-5alpha-ergost-24(24(1))-en-4alpha-carboxylate + NAD+ <=> Cycloeucalenone + NADH + CO2 + H+ (R12371, EC 1.1.1.418). Catalysed by plant 3beta-hydroxysteroid-4alpha-carboxylate 3-dehydrogenase: 112716044, 112716215, 112736795, 112783352, 112783971, 114927374.
(5) Cycloeucalenone <=> Cycloeucalenol. Reaction R12399. No gene is listed for this step.
(6) Cycloeucalenol <=> Obtusifoliol (R03775, EC 5.5.1.9). Catalysed by cycloeucalenol cycloisomerase: 112708166, 112772166, 112783263.
(7) Obtusifoliol <=> 4alpha-Methyl-5alpha-ergosta-8,14,24(28)-trien-3beta-ol. Obtusifoliol + 3 [Reduced NADPH---hemoprotein reductase] + 3 Oxygen <=> 4alpha-Methyl-5alpha-ergosta-8,14,24(28)-trien-3beta-ol + Formate + 3 [Oxidized NADPH---hemoprotein reductase] + 4 H2O (R05731, EC 1.14.14.154). Catalysed by sterol 14alpha-demethylase: 112726731, 112735507.
(8) 4alpha-Methyl-5alpha-ergosta-8,14,24(28)-trien-3beta-ol <=> 4alpha-Methylfecosterol. 4alpha-Methyl-5alpha-ergosta-8,14,24(28)-trien-3beta-ol + NADPH + H+ <=> 4alpha-Methylfecosterol + NADP+ (R07483, EC 1.3.1.70). Catalysed by Delta14-sterol reductase: 112728879, 112743799, 112758972, 112775977, 112797142.
(9) 4alpha-Methylfecosterol <=> 24-Methylenelophenol (R07484, EC 5.3.3.5). Catalysed by cholestenol Delta-isomerase: 112716530, 112782579.
(10) 24-Methylenelophenol <=> 24-Ethylidenelophenol. S-Adenosyl-L-methionine + 24-Methylenelophenol <=> S-Adenosyl-L-homocysteine + 24-Ethylidenelophenol (R05776, EC 2.1.1.143). Catalysed by 24-methylenesterol C-methyltransferase: 112705672, 112763855.
(11) 24-Ethylidenelophenol <=> 4alpha-Carboxy-stigmasta-7,24(24(1))-dien-3beta-ol. 24-Ethylidenelophenol + 6 Ferrocytochrome b5 + 3 Oxygen + 6 H+ <=> 4alpha-Carboxy-stigmasta-7,24(24(1))-dien-3beta-ol + 6 Ferricytochrome b5 + 4 H2O (R12379, EC 1.14.18.11). Catalysed by plant 4alpha-monomethylsterol monooxygenase: 112733956, 112750064, 112791831, 112801082.
(12) 4alpha-Carboxy-stigmasta-7,24(24(1))-dien-3beta-ol <=> Avenastenone. 4alpha-Carboxy-stigmasta-7,24(24(1))-dien-3beta-ol + NAD+ <=> Avenastenone + NADH + CO2 + H+ (R12376, EC 1.1.1.418). Catalysed by plant 3beta-hydroxysteroid-4alpha-carboxylate 3-dehydrogenase: 112716044, 112716215, 112736795, 112783352, 112783971, 114927374.
(13) Avenastenone <=> Delta7-Avenasterol. Reaction R12401. No gene is listed for this step.
(14) Delta7-Avenasterol <=> 5-Dehydroavenasterol. Delta7-Avenasterol + 2 Ferrocytochrome b5 + Oxygen + 2 H+ <=> 5-Dehydroavenasterol + 2 Ferricytochrome b5 + 2 H2O (R07486, EC 1.14.19.20). Catalysed by Delta7-sterol 5-desaturase: 112716721, 112740726, 112782995, 112794515.
(15) 5-Dehydroavenasterol <=> Isofucosterol (R07487, EC 1.3.1.21). Catalysed by 7-dehydrocholesterol reductase: 112740793, 112795520.
(16) Isofucosterol <=> beta-Sitosterol. Isofucosterol + NADPH + H+ <=> beta-Sitosterol + NADP+ (R07488, EC 1.3.1.-). Catalysed by Delta24-sterol reductase: 112737069, 112789026.
(17) From the product of step 9: 24-Methylenelophenol <=> 3beta-Hydroxyergosta-7,24(24(1))-dien-4alpha-carboxylate. 24-Methylenelophenol + 6 Ferrocytochrome b5 + 3 Oxygen + 6 H+ <=> 3beta-Hydroxyergosta-7,24(24(1))-dien-4alpha-carboxylate + 6 Ferricytochrome b5 + 4 H2O (R12378, EC 1.14.18.11). Catalysed by plant 4alpha-monomethylsterol monooxygenase: 112733956, 112750064, 112791831, 112801082.
(18) 3beta-Hydroxyergosta-7,24(24(1))-dien-4alpha-carboxylate <=> Episterone. 3beta-Hydroxyergosta-7,24(24(1))-dien-4alpha-carboxylate + NAD+ <=> Episterone + NADH + CO2 + H+ (R12375, EC 1.1.1.418). Catalysed by plant 3beta-hydroxysteroid-4alpha-carboxylate 3-dehydrogenase: 112716044, 112716215, 112736795, 112783352, 112783971, 114927374.
(19) Episterone <=> Episterol. Reaction R12400. No gene is listed for this step.
(20) Episterol <=> 5-Dehydroepisterol. Episterol + 2 Ferrocytochrome b5 + Oxygen + 2 H+ <=> 5-Dehydroepisterol + 2 Ferricytochrome b5 + 2 H2O (R07491, EC 1.14.19.20). Catalysed by Delta7-sterol 5-desaturase: 112716721, 112740726, 112782995, 112794515.
(21) 5-Dehydroepisterol <=> 24-Methylenecholesterol (R07492, EC 1.3.1.21). Catalysed by 7-dehydrocholesterol reductase: 112740793, 112795520.
(22) 24-Methylenecholesterol <=> Campesterol. 24-Methylenecholesterol + NADPH + H+ <=> Campesterol + NADP+ (R07493, EC 1.3.1.-). Catalysed by Delta24-sterol reductase: 112737069, 112789026.

[Reaction sequence 2 (genes listed for only part of it)]
(1) (9Z,12Z,15Z)-Octadecatrienoic acid <=> 13(S)-HPOT. (9Z,12Z,15Z)-Octadecatrienoic acid + Oxygen <=> 13(S)-HPOT (R07869, EC 1.13.11.12). Catalysed by lipoxygenase: 112695228, 112710263, 112710496, 112714587, 112726540, 112730234, 112733497, 112734832, 112736764, 112736765, 112755910, 112758622, 112777604, 112779871, 112785312, 112788858, 112788860, 112791475, 112792576, 112805953.
(2) 13(S)-HPOT <=> (9Z,15Z)-(13S)-12,13-Epoxyoctadeca-9,11,15-trienoic acid. 13(S)-HPOT <=> (9Z,15Z)-(13S)-12,13-Epoxyoctadeca-9,11,15-trienoic acid + H2O (R07863, EC 4.2.1.92). Catalysed by hydroperoxide dehydratase: 112697907, 112705782, 112717133, 112736827, 112756209, 112765314, 112782492, 112788916.
(3) (9Z,15Z)-(13S)-12,13-Epoxyoctadeca-9,11,15-trienoic acid <=> (9S,13S,15Z)-12-Oxophyto-10,15-dienoate (R03402, EC 5.3.99.6). Catalysed by allene oxide cyclase: 112716691, 112728907, 112740621, 112744732, 112750538, 112777788, 112783372, 112798019, 112802681.
(4) (9S,13S,15Z)-12-Oxophyto-10,15-dienoate <=> (9S,13S,15Z)-12-Oxo-10,11-dihydrophyto-15-enoate. (9S,13S,15Z)-12-Oxo-10,11-dihydrophyto-15-enoate + NADP+ <=> (9S,13S,15Z)-12-Oxophyto-10,15-dienoate + NADPH + H+ (R03401, EC 1.3.1.42). Catalysed by 12-oxophytodienoic acid reductase: 112696587, 112697601, 112705716, 112723695, 112749843, 112749844, 112749846, 112755830, 112764403, 112801291, 112801292, 112801293, 112801297.
(5) (9S,13S,15Z)-12-Oxo-10,11-dihydrophyto-15-enoate <=> OPC8-CoA. Reaction R07887. No gene is listed for this step.
(6) OPC8-CoA <=> trans-2-Enoyl-OPC8-CoA. OPC8-CoA + FAD <=> trans-2-Enoyl-OPC8-CoA + FADH2 (R07888, EC 1.3.3.6). Catalysed by acyl-CoA oxidase: 112720783, 112728005, 112733299, 112737736, 112747745, 112789861, 112791264, 112796916, 112800352, 112802428.
(7) trans-2-Enoyl-OPC8-CoA <=> 3-Oxo-OPC8-CoA. 3-Hydroxy-OPC8-CoA <=> trans-2-Enoyl-OPC8-CoA + H2O (R07889, EC 4.2.1.17). Catalysed by enoyl-CoA hydratase/3-hydroxyacyl-CoA dehydrogenase: 112703784, 112723093, 112741727, 112751218, 112796415, 112802129. Alternatively: 3-Hydroxy-OPC8-CoA + NAD+ <=> 3-Oxo-OPC8-CoA + NADH + H+ (R07890, EC 1.1.1.211, 1.1.1.35). Catalysed by enoyl-CoA hydratase/3-hydroxyacyl-CoA dehydrogenase: 112703784, 112723093, 112741727, 112751218, 112796415, 112802129.
(8) 3-Oxo-OPC8-CoA <=> OPC6-CoA. OPC6-CoA + Acetyl-CoA <=> CoA + 3-Oxo-OPC8-CoA (R07891, EC 2.3.1.16). Catalysed by acetyl-CoA acyltransferase 1: 112719642, 112727452, 112727727, 112729323, 112743636, 112747542, 112778280.
(9) OPC6-CoA <=> trans-2-Enoyl-OPC6-CoA. OPC6-CoA + FAD <=> trans-2-Enoyl-OPC6-CoA + FADH2 (R07892, EC 1.3.3.6). Catalysed by acyl-CoA oxidase: 112720783, 112728005, 112733299, 112737736, 112747745, 112789861, 112791264, 112796916, 112800352, 112802428.
(10) trans-2-Enoyl-OPC6-CoA <=> 3-Oxo-OPC6-CoA. 3-Hydroxy-OPC6-CoA <=> trans-2-Enoyl-OPC6-CoA + H2O (R07893, EC 4.2.1.17). Catalysed by enoyl-CoA hydratase/3-hydroxyacyl-CoA dehydrogenase: 112703784, 112723093, 112741727, 112751218, 112796415, 112802129. Alternatively: 3-Hydroxy-OPC6-CoA + NAD+ <=> 3-Oxo-OPC6-CoA + NADH + H+ (R07894, EC 1.1.1.211, 1.1.1.35). Catalysed by enoyl-CoA hydratase/3-hydroxyacyl-CoA dehydrogenase: 112703784, 112723093, 112741727, 112751218, 112796415, 112802129.
(11) 3-Oxo-OPC6-CoA <=> OPC4-CoA. OPC4-CoA + Acetyl-CoA <=> CoA + 3-Oxo-OPC6-CoA (R07895, EC 2.3.1.16). Catalysed by acetyl-CoA acyltransferase 1: 112719642, 112727452, 112727727, 112729323, 112743636, 112747542, 112778280.
(12) OPC4-CoA <=> trans-2-Enoyl-OPC4-CoA. OPC4-CoA + FAD <=> trans-2-Enoyl-OPC4-CoA + FADH2 (R07896, EC 1.3.3.6). Catalysed by acyl-CoA oxidase: 112720783, 112728005, 112733299, 112737736, 112747745, 112789861, 112791264, 112796916, 112800352, 112802428.
(13) trans-2-Enoyl-OPC4-CoA <=> 3-Oxo-OPC4-CoA. 3-Hydroxy-OPC4-CoA <=> trans-2-Enoyl-OPC4-CoA + H2O (R07897, EC 4.2.1.17). Catalysed by enoyl-CoA hydratase/3-hydroxyacyl-CoA dehydrogenase: 112703784, 112723093, 112741727, 112751218, 112796415, 112802129. Alternatively: 3-Hydroxy-OPC4-CoA + NAD+ <=> 3-Oxo-OPC4-CoA + NADH + H+ (R07898, EC 1.1.1.211, 1.1.1.35). Catalysed by enoyl-CoA hydratase/3-hydroxyacyl-CoA dehydrogenase: 112703784, 112723093, 112741727, 112751218, 112796415, 112802129.
(14) 3-Oxo-OPC4-CoA <=> (+)-7-Isojasmonic acid CoA. (+)-7-Isojasmonic acid CoA + Acetyl-CoA <=> CoA + 3-Oxo-OPC4-CoA (R07899, EC 2.3.1.16). Catalysed by acetyl-CoA acyltransferase 1: 112719642, 112727452, 112727727, 112729323, 112743636, 112747542, 112778280.
(15) (+)-7-Isojasmonic acid CoA => (+)-7-Isojasmonic acid. Reaction R07902. No gene is listed for this step.

[Reaction sequence 3 (genes listed for only part of it)]
(1) L-Phenylalanine <=> trans-Cinnamate. L-Phenylalanine <=> trans-Cinnamate + Ammonia (R00697, EC 4.3.1.24). Catalysed by phenylalanine ammonia-lyase: 112696529, 112706813, 112712613, 112725678, 112728963, 112759199, 112760446, 112765227, 112765954, 112772494, 112779615.
(2) trans-Cinnamate <=> 4-Coumarate. trans-Cinnamate + [Reduced NADPH---hemoprotein reductase] + Oxygen <=> 4-Coumarate + [Oxidized NADPH---hemoprotein reductase] + H2O (R02253, EC 1.14.14.91). Catalysed by trans-cinnamate 4-monooxygenase: 112712108, 112719871, 112764966, 112777310, 112794230.
(3) New starting compound: L-Tyrosine <=> 4-Coumarate. Reaction R00737. No gene is listed for this step.
(4) 4-Coumarate <=> p-Coumaroyl-CoA. ATP + 4-Coumarate + CoA <=> AMP + Diphosphate + p-Coumaroyl-CoA (R01616, EC 6.2.1.12). Catalysed by 4-coumarate--CoA ligase: 112698272, 112698284, 112706825, 112708172, 112716768, 112720134, 112723541, 112723543, 112736452, 112737229, 112737230, 112737232, 112740804, 112747479, 112749801, 112771440, 112771695, 112783076, 112785525, 112791069, 112795528, 112800084, 112801342.
(5) p-Coumaroyl-CoA <=> 4-Hydroxycinnamyl aldehyde. 4-Hydroxycinnamyl aldehyde + CoA + NADP+ <=> p-Coumaroyl-CoA + NADPH + H+ (R01615, EC 1.2.1.44). Catalysed by cinnamoyl-CoA reductase: 112703807, 112709743, 112737202, 112737203, 112737738, 112738336, 112738338, 112773195, 112776189, 112789274, 112789275, 112789862, 112790514, 112790515, 112790516, 112790517.
(6) 4-Hydroxycinnamyl aldehyde <=> 4-Coumaryl alcohol. 4-Hydroxycinnamyl aldehyde + NADPH + H+ <=> 4-Coumaryl alcohol + NADP+ (R07437, EC 1.1.1.195). Catalysed by cinnamyl-alcohol dehydrogenase: 112696397, 112711957, 112714786, 112714787, 112714789, 112733163, 112733391, 112758044, 112775398, 112778205, 112782629, 112782630, 112782631, 112791183, 112791325; cinnamyl-alcohol dehydrogenase: 112734572, 112734573, 112740257, 112741491, 112742218, 112792360, 112792364, 112794187, 112794188, 112794189, 112796200.
(7) From the product of step 4: p-Coumaroyl-CoA <=> 4-Coumaroylshikimate. p-Coumaroyl-CoA + Shikimate <=> CoA + 4-Coumaroylshikimate (R02416, EC 2.3.1.133). Catalysed by shikimate O-hydroxycinnamoyltransferase: 112696962, 112696965, 112696967, 112697034, 112708822, 112709716, 112710267, 112715071, 112716854, 112723585, 112727792, 112736308, 112748239, 112751185, 112754844, 112754846, 112754847, 112754921, 112777190, 112783187, 112790431.
(8) 4-Coumaroylshikimate <=> 5-O-Caffeoylshikimic acid. 4-Coumaroylshikimate + [Reduced NADPH---hemoprotein reductase] + Oxygen <=> 5-O-Caffeoylshikimic acid + [Oxidized NADPH---hemoprotein reductase] + H2O (R06582, EC 1.14.14.96). Catalysed by 5-O-(4-coumaroyl)-D-quinate 3'-monooxygenase: 112696779, 112754637.
(9) 5-O-Caffeoylshikimic acid <=> Caffeoyl-CoA. 5-O-Caffeoylshikimic acid + CoA <=> Caffeoyl-CoA + Shikimate (R07433, EC 2.3.1.133). Catalysed by shikimate O-hydroxycinnamoyltransferase: 112696962, 112696965, 112696967, 112697034, 112708822, 112709716, 112710267, 112715071, 112716854, 112723585, 112727792, 112736308, 112748239, 112751185, 112754844, 112754846, 112754847, 112754921, 112777190, 112783187, 112790431.
(10) Caffeoyl-CoA <=> Feruloyl-CoA. S-Adenosyl-L-methionine + Caffeoyl-CoA <=> S-Adenosyl-L-homocysteine + Feruloyl-CoA (R01942, EC 2.1.1.104). Catalysed by caffeoyl-CoA O-methyltransferase: 112715608, 112720490, 112720495, 112727631, 112745809, 112751320, 112782895, 112784679, 112799008, 112799024, 112802037.
(11) Feruloyl-CoA <=> Coniferyl aldehyde. Coniferyl aldehyde + CoA + NADP+ <=> Feruloyl-CoA + NADPH + H+ (R02193, EC 1.2.1.44). Catalysed by cinnamoyl-CoA reductase: 112703807, 112709743, 112737202, 112737203, 112737738, 112738336, 112738338, 112773195, 112776189, 112789274, 112789275, 112789862, 112790514, 112790515, 112790516, 112790517.
(12) Coniferyl aldehyde <=> Coniferyl alcohol. Coniferyl alcohol + NADP+ <=> Coniferyl aldehyde + NADPH + H+ (R02593, EC 1.1.1.195). Catalysed by cinnamyl-alcohol dehydrogenase: 112696397, 112711957, 112714786, 112714787, 112714789, 112733163, 112733391, 112758044, 112775398, 112778205, 112782629, 112782630, 112782631, 112791183, 112791325; cinnamyl-alcohol dehydrogenase: 112734572, 112734573, 112740257, 112741491, 112742218, 112792360, 112792364, 112794187, 112794188, 112794189, 112796200.
(13) From the product of step 11: Coniferyl aldehyde <=> 5-Hydroxyconiferaldehyde. Coniferyl aldehyde + NADPH + H+ + Oxygen <=> 5-Hydroxyconiferaldehyde + NADP+ + H2O (R06572, EC 1.14.13.-). Catalysed by ferulate-5-hydroxylase: 112720314, 112736935, 112749500, 112789146, 112789657, 112800781.
(14) 5-Hydroxyconiferaldehyde <=> Sinapoyl aldehyde. 5-Hydroxyconiferaldehyde + S-Adenosyl-L-methionine <=> Sinapoyl aldehyde + S-Adenosyl-L-homocysteine (R06576, EC 2.1.1.68). Catalysed by caffeic acid 3-O-methyltransferase / acetylserotonin O-methyltransferase / flavone 3'-O-methyltransferase: 112698013, 112715717, 112784538.
(15) Sinapoyl aldehyde <=> Sinapyl alcohol. Sinapyl alcohol + NADP+ <=> Sinapoyl aldehyde + NADPH + H+ (R03918, EC 1.1.1.195). Catalysed by cinnamyl-alcohol dehydrogenase: 112696397, 112711957, 112714786, 112714787, 112714789, 112733163, 112733391, 112758044, 112775398, 112778205, 112782629, 112782630, 112782631, 112791183, 112791325; cinnamyl-alcohol dehydrogenase: 112734572, 112734573, 112740257, 112741491, 112742218, 112792360, 112792364, 112794187, 112794188, 112794189, 112796200.

[Reaction sequence 4]
(1) Phytyl diphosphate + Homogentisate <=> 2-Methyl-6-phytylquinol. Phytyl diphosphate + Homogentisate <=> 2-Methyl-6-phytylquinol + Diphosphate + CO2 (R07500, EC 2.5.1.115). Catalysed by homogentisate phytyltransferase / homogentisate geranylgeranyltransferase: 112697918, 112705387, 112707566, 112707567, 112707569, 112707570, 112707571, 112707661, 112710990, 112720242, 112720245, 112720246, 112723572, 112769080, 112770351, 112770354, 112771257, 112771258, 112771259, 112772563, 112773029, 112773196, 112773269, 112790139, 112790167, 112790178, 114924330, 114924763.
(2) 2-Methyl-6-phytylquinol <=> 2,3-Dimethyl-5-phytylquinol. 2-Methyl-6-phytylquinol + S-Adenosyl-L-methionine <=> 2,3-Dimethyl-5-phytylquinol + S-Adenosyl-L-homocysteine (R07501, EC 2.1.1.295). Catalysed by MPBQ/MSBQ methyltransferase: 112726944, 112737364.
(3) 2,3-Dimethyl-5-phytylquinol <=> gamma-Tocopherol (R07502, EC 5.5.1.24). Catalysed by tocopherol cyclase: 112716148, 112784216.
(4) gamma-Tocopherol <=> alpha-Tocopherol. S-Adenosyl-L-methionine + gamma-Tocopherol <=> S-Adenosyl-L-homocysteine + alpha-Tocopherol (R07236, EC 2.1.1.95). Catalysed by tocopherol O-methyltransferase: 112749831, 112749832, 112801308, 140172915.
(5) From the product of step 1: 2-Methyl-6-phytylquinol <=> delta-Tocopherol (R07503, EC 5.5.1.24). Catalysed by tocopherol cyclase: 112716148, 112784216.
(6) delta-Tocopherol <=> beta-Tocopherol. delta-Tocopherol + S-Adenosyl-L-methionine <=> beta-Tocopherol + S-Adenosyl-L-homocysteine (R07504, EC 2.1.1.95). Catalysed by tocopherol O-methyltransferase: 112749831, 112749832, 112801308, 140172915.
(7) From the substrate of step 1: Geranylgeranyl diphosphate + Homogentisate <=> 6-Geranylgeranyl-2-methylbenzene-1,4-diol. Geranylgeranyl diphosphate + Homogentisate <=> Diphosphate + 6-Geranylgeranyl-2-methylbenzene-1,4-diol + CO2 (R10708, EC 2.5.1.116). Catalysed by homogentisate phytyltransferase / homogentisate geranylgeranyltransferase: 112697918, 112705387, 112707566, 112707567, 112707569, 112707570, 112707571, 112707661, 112710990, 112720242, 112720245, 112720246, 112723572, 112769080, 112770351, 112770354, 112771257, 112771258, 112771259, 112772563, 112773029, 112773196, 112773269, 112790139, 112790167, 112790178, 114924330, 114924763.
(8) 6-Geranylgeranyl-2-methylbenzene-1,4-diol <=> 6-Geranylgeranyl-2,3-dimethylbenzene-1,4-diol. S-Adenosyl-L-methionine + 6-Geranylgeranyl-2-methylbenzene-1,4-diol <=> S-Adenosyl-L-homocysteine + 6-Geranylgeranyl-2,3-dimethylbenzene-1,4-diol (R10710, EC 2.1.1.295). Catalysed by MPBQ/MSBQ methyltransferase: 112726944, 112737364.
(9) 6-Geranylgeranyl-2,3-dimethylbenzene-1,4-diol <=> gamma-Tocotrienol. gamma-Tocotrienol <=> 6-Geranylgeranyl-2,3-dimethylbenzene-1,4-diol (R10624, EC 5.5.1.24). Catalysed by tocopherol cyclase: 112716148, 112784216.
(10) gamma-Tocotrienol <=> alpha-Tocotrienol. S-Adenosyl-L-methionine + gamma-Tocotrienol <=> S-Adenosyl-L-homocysteine + alpha-Tocotrienol (R10491, EC 2.1.1.95). Catalysed by tocopherol O-methyltransferase: 112749831, 112749832, 112801308, 140172915.
(11) From the product of step 7: 6-Geranylgeranyl-2-methylbenzene-1,4-diol <=> delta-Tocotrienol. delta-Tocotrienol <=> 6-Geranylgeranyl-2-methylbenzene-1,4-diol (R10623, EC 5.5.1.24). Catalysed by tocopherol cyclase: 112716148, 112784216.
(12) delta-Tocotrienol <=> beta-Tocotrienol. S-Adenosyl-L-methionine + delta-Tocotrienol <=> S-Adenosyl-L-homocysteine + beta-Tocotrienol (R10492, EC 2.1.1.95). Catalysed by tocopherol O-methyltransferase: 112749831, 112749832, 112801308, 140172915.

[Reaction sequence 5 (genes listed for only part of it)]
(1) Geranylgeranyl diphosphate <=> Prephytoene diphosphate. 2 Geranylgeranyl diphosphate <=> Diphosphate + Prephytoene diphosphate (R02065, EC 2.5.1.32). Catalysed by 15-cis-phytoene synthase: 112702067, 112702603, 112740231, 112764760, 112767296, 112794152.
(2) Prephytoene diphosphate <=> 15-cis-Phytoene. Prephytoene diphosphate <=> Diphosphate + 15-cis-Phytoene (R04218, EC 2.5.1.32). Catalysed by 15-cis-phytoene synthase: 112702067, 112702603, 112740231, 112764760, 112767296, 112794152.
(3) 15-cis-Phytoene <=> 15,9'-dicis-Phytofluene. 15-cis-Phytoene + Plastoquinone <=> 15,9'-dicis-Phytofluene + Plastoquinol (R09653, EC 1.3.5.5). Catalysed by 15-cis-phytoene desaturase: 112740925, 112795647.
(4) 15,9'-dicis-Phytofluene <=> 9,15,9'-tricis-zeta-Carotene. 15,9'-dicis-Phytofluene + Plastoquinone <=> 9,15,9'-tricis-zeta-Carotene + Plastoquinol (R09654, EC 1.3.5.5). Catalysed by 15-cis-phytoene desaturase: 112740925, 112795647.
(5) 9,15,9'-tricis-zeta-Carotene <=> 9,9'-dicis-zeta-Carotene (R09655, EC 5.2.1.12). Catalysed by zeta-carotene isomerase: 112740913, 112795633.
(6) 9,9'-dicis-zeta-Carotene <=> 7,9,9'-tricis-Neurosporene. 9,9'-dicis-zeta-Carotene + Quinone <=> 7,9,9'-tricis-Neurosporene + Hydroquinone (R09656, EC 1.3.5.6). Catalysed by zeta-carotene desaturase: 112710918, 112776436.
(7) 7,9,9'-tricis-Neurosporene <=> 7,9,7',9'-tetracis-Lycopene. 7,9,9'-tricis-Neurosporene + Quinone <=> 7,9,7',9'-tetracis-Lycopene + Hydroquinone (R09658, EC 1.3.5.6). Catalysed by zeta-carotene desaturase: 112710918, 112776436.
(8) 7,9,7',9'-tetracis-Lycopene <=> Lycopene (R07512, EC 5.2.1.13). Catalysed by prolycopene isomerase: 112728700, 112757314.
(9) From the product of step 2: 15-cis-Phytoene <=> all-trans-Phytofluene. Reaction R09692. No gene is listed for this step.
(10) all-trans-Phytofluene <=> all-trans-zeta-Carotene. all-trans-Phytofluene + Acceptor <=> all-trans-zeta-Carotene + Reduced acceptor (R04787, EC 1.3.5.5). Catalysed by 15-cis-phytoene desaturase: 112740925, 112795647.
(11) all-trans-zeta-Carotene <=> all-trans-Neurosporene. all-trans-zeta-Carotene + Reduced acceptor + Oxygen <=> all-trans-Neurosporene + 2 H2O + Acceptor (R04798, EC 1.3.5.6). Catalysed by zeta-carotene desaturase: 112710918, 112776436.
(12) all-trans-Neurosporene <=> Lycopene. all-trans-Neurosporene + Reduced acceptor + Oxygen <=> Lycopene + Acceptor + 2 H2O (R04800, EC 1.3.5.6). Catalysed by zeta-carotene desaturase: 112710918, 112776436.

[Reaction sequence 6]
(1) D-Ribulose 1,5-bisphosphate <=> 2-Phosphoglycolate + 3-Phospho-D-glycerate. D-Ribulose 1,5-bisphosphate + Oxygen <=> 3-Phospho-D-glycerate + 2-Phosphoglycolate (R03140, EC 4.1.1.39). Catalysed by ribulose-bisphosphate carboxylase large chain: 112709235, 112711070, rbcL (36489124); ribulose-bisphosphate carboxylase small chain: 112698000, 112716705, 112716706, 112723566, 112744971, 112783179, 112783400, 112798257.
(2) 2-Phosphoglycolate <=> Glycolate. 2-Phosphoglycolate + H2O <=> Glycolate + Orthophosphate (R01334, EC 3.1.3.18). Catalysed by phosphoglycolate phosphatase: 112741358, 112744305, 112796069, 112797604.
(3) Glycolate + Oxygen <=> Glyoxylate + Hydrogen peroxide (R00475, EC 1.1.3.15). Catalysed by (S)-2-hydroxy-acid oxidase: 112703455, 112714323, 112714328, 112734766, 112771644, 112783024, 112783025, 112792529.
(4) Hydrogen peroxide <=> Oxygen. 2 Hydrogen peroxide <=> Oxygen + 2 H2O (R00009, EC 1.11.1.6). Catalysed by catalase: 112705704, 112705705, 112764307, 112764308.
(5) From the product of step 3: Glyoxylate + L-Glutamate <=> 2-Oxoglutarate + Glycine. Glycine + 2-Oxoglutarate <=> Glyoxylate + L-Glutamate (R00372, EC 2.6.1.4, 2.6.1.44). Catalysed by alanine-glyoxylate transaminase / (R)-3-amino-2-methylpropionate-pyruvate transaminase: 112719918, 112728127, 112733266, 112743801, 112751474, 112791240, 112793367, 112797146; alanine-glyoxylate transaminase / serine-glyoxylate transaminase / serine-pyruvate transaminase: 112702092, 112765513; glutamate--glyoxylate aminotransferase: 112749967, 112801167.
  Alternative to step 5: Glyoxylate => Glycine. L-Alanine + Glyoxylate <=> Pyruvate + Glycine (R00369, EC 2.6.1.44). Catalysed by alanine-glyoxylate transaminase / (R)-3-amino-2-methylpropionate-pyruvate transaminase: 112719918, 112728127, 112733266, 112743801, 112751474, 112791240, 112793367, 112797146; alanine-glyoxylate transaminase / serine-glyoxylate transaminase / serine-pyruvate transaminase: 112702092, 112765513; glutamate--glyoxylate aminotransferase: 112749967, 112801167.
(6) Glycine <=> L-Serine. 5,10-Methylenetetrahydrofolate + Glycine + H2O <=> Tetrahydrofolate + L-Serine (R00945, EC 2.1.2.1). Catalysed by glycine hydroxymethyltransferase: 112703295, 112706127, 112714376, 112714976, 112733814, 112736246, 112743580, 112747366, 112764808, 112764960, 112783585, 112786673, 112791708, 112792644, 112796958, 112799980.
(7) L-Serine + Glyoxylate <=> Hydroxypyruvate + Glycine (R00588, EC 2.6.1.45). Catalysed by alanine-glyoxylate transaminase / serine-glyoxylate transaminase / serine-pyruvate transaminase: 112702092, 112765513.
(8) Hydroxypyruvate <=> D-Glycerate. D-Glycerate + NAD+ <=> Hydroxypyruvate + NADH + H+ (R01388, EC 1.1.1.29, 1.1.1.81). Catalysed by glycerate dehydrogenase: 112712194, 112777569; glyoxylate/hydroxypyruvate reductase: 112710097, 112728355, 112754317, 112777624, 112777625. Alternatively: D-Glycerate + NADP+ <=> Hydroxypyruvate + NADPH + H+ (R01392, EC 1.1.1.79, 1.1.1.81). Catalysed by glyoxylate/hydroxypyruvate reductase: 112710097, 112728355, 112754317, 112777624, 112777625; glyoxylate/succinic semialdehyde reductase: 112706530, 112726410, 112733328, 112771285, 114924098.
(9) D-Glycerate <=> 3-Phospho-D-glycerate. ATP + D-Glycerate <=> ADP + 3-Phospho-D-glycerate (R01514, EC 2.7.1.31). Catalysed by D-glycerate 3-kinase: 112709823, 112728121, 112776881.
(10) From the product of step 7: Glycine <=> Ammonia. Glycine + Tetrahydrofolate + NAD+ <=> 5,10-Methylenetetrahydrofolate + Ammonia + CO2 + NADH + H+ (R01221, EC 1.4.1.27). Catalysed by glycine cleavage system P protein (glycine dehydrogenase): 112697663, 112755922; dihydrolipoyl dehydrogenase: 112703358, 112723153, 112723227, 112723240; glycine cleavage system T protein (aminomethyltransferase): 112741229, 112795927; glycine cleavage system H protein: 112741972, 112747997, 112747998, 112796691, 112800420, 112800421.

[Reaction sequence 7]
(1) Pyruvate <=> (S)-2-Acetolactate. (S)-2-Acetolactate + CO2 <=> 2 Pyruvate (R00226, EC 2.2.1.6). Catalysed by acetolactate synthase I/II/III large subunit: 112708149, 112714609, 112772799, 112782285; acetolactate synthase I/III small subunit: 112734287, 112792118.
(2) (S)-2-Acetolactate <=> 3-Hydroxy-3-methyl-2-oxobutanoic acid (R05071, EC 1.1.1.86). Catalysed by ketol-acid reductoisomerase: 112707189, 112726657, 112737755, 112789883.
(3) 3-Hydroxy-3-methyl-2-oxobutanoic acid <=> (R)-2,3-Dihydroxy-3-methylbutanoate. (R)-2,3-Dihydroxy-3-methylbutanoate + NADP+ <=> 3-Hydroxy-3-methyl-2-oxobutanoic acid + NADPH + H+ (R04440, EC 1.1.1.86). Catalysed by ketol-acid reductoisomerase: 112707189, 112726657, 112737755, 112789883.
  Alternative to steps 2-3: (S)-2-Acetolactate => (R)-2,3-Dihydroxy-3-methylbutanoate. (R)-2,3-Dihydroxy-3-methylbutanoate + NADP+ <=> (S)-2-Acetolactate + NADPH + H+ (R04439, EC 1.1.1.86). Catalysed by ketol-acid reductoisomerase: 112707189, 112726657, 112737755, 112789883.
(4) (R)-2,3-Dihydroxy-3-methylbutanoate <=> 3-Methyl-2-oxobutanoic acid. (R)-2,3-Dihydroxy-3-methylbutanoate <=> 3-Methyl-2-oxobutanoic acid + H2O (R04441, EC 4.2.1.9). Catalysed by dihydroxy-acid dehydratase: 112741177, 112795867.
(5) 3-Methyl-2-oxobutanoic acid <=> L-Valine. L-Valine + 2-Oxoglutarate <=> 3-Methyl-2-oxobutanoic acid + L-Glutamate (R01214, EC 2.6.1.42). Catalysed by branched-chain amino acid aminotransferase: 112706394, 112728658, 112728659, 112729468, 112766219, 112791346, 112791347, 112791348, 112800455.
(6) New starting compound: 2-Oxobutanoate <=> (S)-2-Aceto-2-hydroxybutanoate. Pyruvate + 2-Oxobutanoate <=> (S)-2-Aceto-2-hydroxybutanoate + CO2 (R08648, EC 2.2.1.6). Catalysed by acetolactate synthase I/II/III large subunit: 112708149, 112714609, 112772799, 112782285; acetolactate synthase I/III small subunit: 112734287, 112792118.
(7) (S)-2-Aceto-2-hydroxybutanoate <=> (R)-3-Hydroxy-3-methyl-2-oxopentanoate (R05069, EC 1.1.1.86). Catalysed by ketol-acid reductoisomerase: 112707189, 112726657, 112737755, 112789883.
(8) (R)-3-Hydroxy-3-methyl-2-oxopentanoate <=> (R)-2,3-Dihydroxy-3-methylpentanoate. (R)-2,3-Dihydroxy-3-methylpentanoate + NADP+ <=> (R)-3-Hydroxy-3-methyl-2-oxopentanoate + NADPH + H+ (R05068, EC 1.1.1.86). Catalysed by ketol-acid reductoisomerase: 112707189, 112726657, 112737755, 112789883.
(9) (R)-2,3-Dihydroxy-3-methylpentanoate <=> (S)-3-Methyl-2-oxopentanoic acid. (R)-2,3-Dihydroxy-3-methylpentanoate <=> (S)-3-Methyl-2-oxopentanoic acid + H2O (R05070, EC 4.2.1.9). Catalysed by dihydroxy-acid dehydratase: 112741177, 112795867.
(10) (S)-3-Methyl-2-oxopentanoic acid <=> L-Isoleucine. L-Isoleucine + 2-Oxoglutarate <=> (S)-3-Methyl-2-oxopentanoic acid + L-Glutamate (R02199, EC 2.6.1.42). Catalysed by branched-chain amino acid aminotransferase: 112706394, 112728658, 112728659, 112729468, 112766219, 112791346, 112791347, 112791348, 112800455.

[Reaction sequence 8]
(1) 5-Phospho-alpha-D-ribose 1-diphosphate <=> 1-(5-Phospho-D-ribosyl)-ATP. 1-(5-Phospho-D-ribosyl)-ATP + Diphosphate <=> ATP + 5-Phospho-alpha-D-ribose 1-diphosphate (R01071, EC 2.4.2.17). Catalysed by ATP phosphoribosyltransferase: 112741050, 112765946, 112795742.
(2) 1-(5-Phospho-D-ribosyl)-ATP <=> Phosphoribosyl-AMP. 1-(5-Phospho-D-ribosyl)-ATP + H2O <=> Phosphoribosyl-AMP + Diphosphate (R04035, EC 3.6.1.31). Catalysed by phosphoribosyl-AMP cyclohydrolase / phosphoribosyl-ATP pyrophosphohydrolase: 112697078, 112743567, 112754968.
(3) Phosphoribosyl-AMP <=> 5-(5-Phospho-D-ribosylaminoformimino)-1-(5-phosphoribosyl)-imidazole-4-carboxamide. Phosphoribosyl-AMP + H2O <=> 5-(5-Phospho-D-ribosylaminoformimino)-1-(5-phosphoribosyl)-imidazole-4-carboxamide (R04037, EC 3.5.4.19). Catalysed by phosphoribosyl-AMP cyclohydrolase / phosphoribosyl-ATP pyrophosphohydrolase: 112697078, 112743567, 112754968.
(4) 5-(5-Phospho-D-ribosylaminoformimino)-1-(5-phosphoribosyl)-imidazole-4-carboxamide <=> N-(5'-Phospho-D-1'-ribulosylformimino)-5-amino-1-(5''-phospho-D-ribosyl)-4-imidazolecarboxamide (R04640, EC 5.3.1.16). Catalysed by phosphoribosylformimino-5-aminoimidazole carboxamide ribotide isomerase: 112726396, 112728844, 112733216, 112758636.
(5) N-(5'-Phospho-D-1'-ribulosylformimino)-5-amino-1-(5''-phospho-D-ribosyl)-4-imidazolecarboxamide <=> D-erythro-1-(Imidazol-4-yl)glycerol 3-phosphate. N-(5'-Phospho-D-1'-ribulosylformimino)-5-amino-1-(5''-phospho-D-ribosyl)-4-imidazolecarboxamide + L-Glutamine <=> D-erythro-1-(Imidazol-4-yl)glycerol 3-phosphate + 1-(5'-Phosphoribosyl)-5-amino-4-imidazolecarboxamide + L-Glutamate (R04558, EC 4.3.2.10). Catalysed by imidazole glycerol-phosphate synthase: 112701940, 112765474.
(6) D-erythro-1-(Imidazol-4-yl)glycerol 3-phosphate <=> 3-(Imidazol-4-yl)-2-oxopropyl phosphate. D-erythro-1-(Imidazol-4-yl)glycerol 3-phosphate <=> 3-(Imidazol-4-yl)-2-oxopropyl phosphate + H2O (R03457, EC 4.2.1.19). Catalysed by imidazoleglycerol-phosphate dehydratase: 112711789, 112720381, 112777224, 112789049.
(7) 3-(Imidazol-4-yl)-2-oxopropyl phosphate <=> L-Histidinol phosphate. L-Histidinol phosphate + 2-Oxoglutarate <=> 3-(Imidazol-4-yl)-2-oxopropyl phosphate + L-Glutamate (R03243, EC 2.6.1.9). Catalysed by histidinol-phosphate aminotransferase: 112697622, 112755861.
(8) L-Histidinol phosphate <=> L-Histidinol. L-Histidinol phosphate + H2O <=> L-Histidinol + Orthophosphate (R03013, EC 3.1.3.15). Catalysed by inositol-phosphate phosphatase / L-galactose 1-phosphate phosphatase / histidinol-phosphatase: 112703118, 112703639, 112765607, 112771437.
(9) L-Histidinol <=> L-Histidinal. L-Histidinol + NAD+ <=> L-Histidinal + NADH + H+ (R03012, EC 1.1.1.23). Catalysed by histidinol dehydrogenase: 112734568, 112741481, 112741483, 112792356, 112796190.
(10) L-Histidinal <=> L-Histidine. L-Histidinal + H2O + NAD+ <=> L-Histidine + NADH + H+ (R01163, EC 1.1.1.23). Catalysed by histidinol dehydrogenase: 112734568, 112741481, 112741483, 112792356, 112796190.

[Reaction sequence 9]
(1) L-Glutamate <=> L-Glutamyl-tRNA(Glu). tRNA(Glu) + L-Glutamate + ATP <=> L-Glutamyl-tRNA(Glu) + Diphosphate + AMP (R05578, EC 6.1.1.17). Catalysed by glutamyl-tRNA synthetase: 112710658, 112731864, 112776291, 112779608.
(2) L-Glutamyl-tRNA(Glu) <=> (S)-4-Amino-5-oxopentanoate. L-Glutamyl-tRNA(Glu) + NADPH + H+ <=> (S)-4-Amino-5-oxopentanoate + tRNA(Glu) + NADP+ (R04109, EC 1.2.1.70). Catalysed by glutamyl-tRNA reductase: 112703322, 112706286, 112728676, 112764488, 112764759, 112791329.
(3) (S)-4-Amino-5-oxopentanoate <=> 5-Aminolevulinate. 5-Aminolevulinate <=> (S)-4-Amino-5-oxopentanoate (R02272, EC 5.4.3.8). Catalysed by glutamate-1-semialdehyde 2,1-aminomutase: 112696405, 112736837, 112755320, 112788925.
(4) 5-Aminolevulinate <=> Porphobilinogen. 2 5-Aminolevulinate <=> Porphobilinogen + 2 H2O (R00036, EC 4.2.1.24). Catalysed by porphobilinogen synthase: 112706046, 112762476.
(5) Porphobilinogen <=> Hydroxymethylbilane. 4 Porphobilinogen + H2O <=> Hydroxymethylbilane + 4 Ammonia (R00084, EC 2.5.1.61). Catalysed by hydroxymethylbilane synthase: 112737187, 112749747, 112789259, 112801395.
(6) Hydroxymethylbilane <=> Uroporphyrinogen III. Hydroxymethylbilane <=> Uroporphyrinogen III + H2O (R03165, EC 4.2.1.75). Catalysed by uroporphyrinogen-III synthase: 112705821, 112763736, 112765328.
(7) Uroporphyrinogen III <=> Coproporphyrinogen III. Uroporphyrinogen III <=> Coproporphyrinogen III + 4 CO2 (R03197, EC 4.1.1.37). Catalysed by uroporphyrinogen decarboxylase: 112702300, 112703608, 112710181, 112750265, 112762528, 112763721, 112771731.
(8) Coproporphyrinogen III <=> Protoporphyrinogen IX. Coproporphyrinogen III + Oxygen <=> Protoporphyrinogen IX + 2 CO2 + 2 H2O (R03220, EC 1.3.3.3). Catalysed by coproporphyrinogen III oxidase: 112708802, 112765232, 112765958, 112777834.
(9) Protoporphyrinogen IX <=> Protoporphyrin. Protoporphyrinogen IX + 3 Oxygen <=> Protoporphyrin + 3 Hydrogen peroxide (R03222, EC 1.3.3.4). Catalysed by protoporphyrinogen/coproporphyrinogen III oxidase: 112697223, 112710628, 112755123, 112776276.
(10) Protoporphyrin <=> Heme. Protoporphyrin + Fe2+ <=> Heme + 2 H+ (R00310, EC 4.98.1.1). Catalysed by protoporphyrin/coproporphyrin ferrochelatase: 112706376, 112732989, 112764168, 112791042.

[Reaction sequence 10]
(1) Chorismate <=> Isochorismate (R01717, EC 5.4.4.2). Catalysed by menaquinone-specific isochorismate synthase: 112727780, 112743575, 112748163, 112796953; isochorismate synthase / 2-succinyl-5-enolpyruvyl-6-hydroxy-3-cyclohexene-1-carboxylate synthase / 2-succinyl-6-hydroxy-2,4-cyclohexadiene-1-carboxylate synthase / o-succinylbenzoate synthase: 112719735, 112795954.
(2) Isochorismate <=> 2-Succinyl-5-enolpyruvyl-6-hydroxy-3-cyclohexene-1-carboxylate. Isochorismate + 2-Oxoglutarate <=> 2-Succinyl-5-enolpyruvyl-6-hydroxy-3-cyclohexene-1-carboxylate + CO2 (R08165, EC 2.2.1.9). Catalysed by isochorismate synthase / 2-succinyl-5-enolpyruvyl-6-hydroxy-3-cyclohexene-1-carboxylate synthase / 2-succinyl-6-hydroxy-2,4-cyclohexadiene-1-carboxylate synthase / o-succinylbenzoate synthase: 112719735, 112795954.
(3) 2-Succinyl-5-enolpyruvyl-6-hydroxy-3-cyclohexene-1-carboxylate <=> (1R,6R)-6-Hydroxy-2-succinylcyclohexa-2,4-diene-1-carboxylate. 2-Succinyl-5-enolpyruvyl-6-hydroxy-3-cyclohexene-1-carboxylate <=> (1R,6R)-6-Hydroxy-2-succinylcyclohexa-2,4-diene-1-carboxylate + Pyruvate (R08166, EC 4.2.99.20). Catalysed by isochorismate synthase / 2-succinyl-5-enolpyruvyl-6-hydroxy-3-cyclohexene-1-carboxylate synthase / 2-succinyl-6-hydroxy-2,4-cyclohexadiene-1-carboxylate synthase / o-succinylbenzoate synthase: 112719735, 112795954.
(4) (1R,6R)-6-Hydroxy-2-succinylcyclohexa-2,4-diene-1-carboxylate <=> 2-Succinylbenzoate. 2-Succinylbenzoate + H2O <=> (1R,6R)-6-Hydroxy-2-succinylcyclohexa-2,4-diene-1-carboxylate (R04031, EC 4.2.1.113). Catalysed by isochorismate synthase / 2-succinyl-5-enolpyruvyl-6-hydroxy-3-cyclohexene-1-carboxylate synthase / 2-succinyl-6-hydroxy-2,4-cyclohexadiene-1-carboxylate synthase / o-succinylbenzoate synthase: 112719735, 112795954.
(5) 2-Succinylbenzoate <=> 2-Succinylbenzoyl-CoA. ATP + 2-Succinylbenzoate + CoA <=> AMP + Diphosphate + 2-Succinylbenzoyl-CoA (R04030, EC 6.2.1.26). Catalysed by o-succinylbenzoate---CoA ligase: 112741466, 112796172.
(6) 2-Succinylbenzoyl-CoA <=> 1,4-Dihydroxy-2-naphthoyl-CoA. 2-Succinylbenzoyl-CoA <=> 1,4-Dihydroxy-2-naphthoyl-CoA + H2O (R07263, EC 4.1.3.36). Catalysed by naphthoate synthase: 112723928, 112723936, 112733898, 112746950, 112784500, 112791785, 114927663.

This pathway is Biosynthesis of secondary metabolites - Arachis hypogaea (peanut).
KEGG pathway ahf01110
Class: Pathway map
